# Teichoic acid biosynthesis - Burkholderia mallei 23344
KEGG pathway bmal00552
Organism: Burkholderia mallei 23344 (Prokaryotes > Bacteria > Betaproteobacteria > Burkholderia)
Projected from a reference pathway through KEGG orthologs, so not all of it need apply to this organism.
Class: Metabolism > Glycan biosynthesis and metabolism

Reactions
- di-trans,poly-cis-Undecaprenyl diphosphate => di-trans,poly-cis-Undecaprenyl phosphate. di-trans,poly-cis-Undecaprenyl diphosphate + H2O <=> di-trans,poly-cis-Undecaprenyl phosphate + Orthophosphate (R05627, EC 3.6.1.27). Catalysed by undecaprenyl-diphosphatase: uppP (DM55_2296); undecaprenyl-diphosphatase: DM55_3680.
